One subsystem of ecModel_batch (SysBioChalmers/EnzymeConstrained_humanModels), a genome-scale metabolic model of Homo sapiens: 72 reactions and 9 genes.

- 12,15,18,21-tetracosatetraenoyl-CoA + 11 CoA + 11 H2O + 11 NAD+ + 7 O2 → 12 acetyl-CoA + 11 H+ + 7 H2O2 + 11 NADH in the peroxisome. HMR 3053, no gene assigned.
- hexacosanoyl-CoA + O2 → pmet_HMR_3057 in the peroxisome. (arm), encoded by ACOX3 or ACOX1.
- 12.8601 prot_O15254 [extracellular] + pmet_HMR_3057 [peroxisome] → (2E)-hexacosenoyl-CoA [peroxisome] + H2O2 [peroxisome]. (No1), encoded by ACOX3.
- (2E)-hexacosenoyl-CoA [peroxisome] + H2O [peroxisome] + 1.5288e-07 prot_P40939 [extracellular] + 1.5288e-07 prot_Q08426 [extracellular] + 1.5288e-07 prot_O75521 [extracellular] + 1.5288e-07 prot_P42126 [extracellular] → 3-hydroxyhexacosanoyl-CoA [peroxisome]. (No1), encoded by HADHA and EHHADH and ECI1 and ECI2.
- 3-hydroxyhexacosanoyl-CoA [peroxisome] + NAD+ [peroxisome] + 1.5288e-07 prot_Q08426 [extracellular] + 1.5288e-07 prot_P09110 [extracellular] + 1.5288e-07 prot_P51659 [extracellular] → 3-oxohexacosanoyl-CoA [peroxisome] + H+ [peroxisome] + NADH [peroxisome]. (No1), encoded by ACAA1 and EHHADH and HSD17B4.
- 3-oxohexacosanoyl-CoA [peroxisome] + CoA [peroxisome] + 1.8769e-05 prot_P09110 [extracellular] + 1.8769e-05 prot_Q9ULV0 [extracellular] → acetyl-CoA [peroxisome] + tetracosanoyl-CoA [peroxisome]. (No1), encoded by ACAA1 and MYO5B.
- O2 + tetracosanoyl-CoA → pmet_HMR_3062 in the peroxisome. (arm), encoded by ACOX3 or ACOX1.
- 12.8601 prot_O15254 [extracellular] + pmet_HMR_3062 [peroxisome] → (2E)-tetracosenoyl-CoA [peroxisome] + H2O2 [peroxisome]. (No1), encoded by ACOX3.
- (2E)-tetracosenoyl-CoA [peroxisome] + H2O [peroxisome] + 1.5288e-07 prot_P40939 [extracellular] + 1.5288e-07 prot_Q08426 [extracellular] + 1.5288e-07 prot_O75521 [extracellular] + 1.5288e-07 prot_P42126 [extracellular] → 3-hydroxytetracosanoyl-CoA [peroxisome]. (No1), encoded by HADHA and EHHADH and ECI1 and ECI2.
- 3-hydroxytetracosanoyl-CoA [peroxisome] + NAD+ [peroxisome] + 1.5288e-07 prot_Q08426 [extracellular] + 1.5288e-07 prot_P09110 [extracellular] + 1.5288e-07 prot_P51659 [extracellular] → 3-oxotetracosanoyl-CoA [peroxisome] + H+ [peroxisome] + NADH [peroxisome]. (No1), encoded by ACAA1 and EHHADH and HSD17B4.
- 3-oxotetracosanoyl-CoA [peroxisome] + CoA [peroxisome] + 1.8769e-05 prot_P09110 [extracellular] + 1.8769e-05 prot_Q9ULV0 [extracellular] → acetyl-CoA [peroxisome] + docosanoyl-CoA [peroxisome]. (No1), encoded by ACAA1 and MYO5B.
- docosanoyl-CoA + O2 → pmet_HMR_3066 in the peroxisome. (arm), encoded by ACOX3 or ACOX1.
- 12.8601 prot_O15254 [extracellular] + pmet_HMR_3066 [peroxisome] → (2E)-docosenoyl-CoA [peroxisome] + H2O2 [peroxisome]. (No1), encoded by ACOX3.
- (2E)-docosenoyl-CoA [peroxisome] + H2O [peroxisome] + 1.5288e-07 prot_P40939 [extracellular] + 1.5288e-07 prot_Q08426 [extracellular] + 1.5288e-07 prot_O75521 [extracellular] + 1.5288e-07 prot_P42126 [extracellular] → 3-hydroxydocosanoyl-CoA [peroxisome]. (No1), encoded by HADHA and EHHADH and ECI1 and ECI2.
- 3-hydroxydocosanoyl-CoA [peroxisome] + NAD+ [peroxisome] + 1.5288e-07 prot_Q08426 [extracellular] + 1.5288e-07 prot_P09110 [extracellular] + 1.5288e-07 prot_P51659 [extracellular] → 3-oxodocosanoyl-CoA [peroxisome] + H+ [peroxisome] + NADH [peroxisome]. (No1), encoded by ACAA1 and EHHADH and HSD17B4.
- 3-oxodocosanoyl-CoA [peroxisome] + CoA [peroxisome] + 1.8769e-05 prot_P09110 [extracellular] + 1.8769e-05 prot_Q9ULV0 [extracellular] → acetyl-CoA [peroxisome] + eicosanoyl-CoA [peroxisome]. (No1), encoded by ACAA1 and MYO5B.
- eicosanoyl-CoA + O2 → pmet_HMR_3070 in the peroxisome. (arm), encoded by ACOX3 or ACOX1.
- 12.8601 prot_O15254 [extracellular] + pmet_HMR_3070 [peroxisome] → (2E)-eicosenoyl-CoA [peroxisome] + H2O2 [peroxisome]. (No1), encoded by ACOX3.
- (2E)-eicosenoyl-CoA [peroxisome] + H2O [peroxisome] + 1.5288e-07 prot_P40939 [extracellular] + 1.5288e-07 prot_Q08426 [extracellular] + 1.5288e-07 prot_O75521 [extracellular] + 1.5288e-07 prot_P42126 [extracellular] → 3-hydroxyeicosanoyl-CoA [peroxisome]. (No1), encoded by HADHA and EHHADH and ECI1 and ECI2.
- 3-hydroxyeicosanoyl-CoA [peroxisome] + NAD+ [peroxisome] + 1.5288e-07 prot_Q08426 [extracellular] + 1.5288e-07 prot_P09110 [extracellular] + 1.5288e-07 prot_P51659 [extracellular] → 3-oxoeicosanoyl-CoA [peroxisome] + H+ [peroxisome] + NADH [peroxisome]. (No1), encoded by ACAA1 and EHHADH and HSD17B4.
- 3-oxoeicosanoyl-CoA [peroxisome] + CoA [peroxisome] + 1.8769e-05 prot_P09110 [extracellular] + 1.8769e-05 prot_Q9ULV0 [extracellular] → acetyl-CoA [peroxisome] + stearoyl-CoA [peroxisome]. (No1), encoded by ACAA1 and MYO5B.
- O2 + stearoyl-CoA → pmet_HMR_3074 in the peroxisome. (arm), encoded by ACOX3 or ACOX1.
- 12.8601 prot_O15254 [extracellular] + pmet_HMR_3074 [peroxisome] → (2E)-octadecenoyl-CoA [peroxisome] + H2O2 [peroxisome]. (No1), encoded by ACOX3.
- (2E)-octadecenoyl-CoA [peroxisome] + H2O [peroxisome] + 1.5288e-07 prot_P40939 [extracellular] + 1.5288e-07 prot_Q08426 [extracellular] + 1.5288e-07 prot_O75521 [extracellular] + 1.5288e-07 prot_P42126 [extracellular] → 3-hydroxyoctadecanoyl-CoA [peroxisome]. (No1), encoded by HADHA and EHHADH and ECI1 and ECI2.
- 3-hydroxyoctadecanoyl-CoA [peroxisome] + NAD+ [peroxisome] + 1.5288e-07 prot_Q08426 [extracellular] + 1.5288e-07 prot_P09110 [extracellular] + 1.5288e-07 prot_P51659 [extracellular] → 3-oxooctadecanoyl-CoA [peroxisome] + H+ [peroxisome] + NADH [peroxisome]. (No1), encoded by ACAA1 and EHHADH and HSD17B4.
- 3-oxooctadecanoyl-CoA [peroxisome] + CoA [peroxisome] + 1.8769e-05 prot_P09110 [extracellular] + 1.8769e-05 prot_Q9ULV0 [extracellular] → acetyl-CoA [peroxisome] + palmitoyl-CoA [peroxisome]. (No1), encoded by ACAA1 and MYO5B.
- O2 + palmitoyl-CoA → pmet_HMR_3078 in the peroxisome. (arm), encoded by ACOX3 or ACOX1.
- 3.5613e-06 prot_O15254 [extracellular] + pmet_HMR_3078 [peroxisome] → (2E)-hexadecenoyl-CoA [peroxisome] + H2O2 [peroxisome]. (No1), encoded by ACOX3.
- (2E)-hexadecenoyl-CoA [peroxisome] + H2O [peroxisome] + 1.5288e-07 prot_P40939 [extracellular] + 1.5288e-07 prot_Q08426 [extracellular] + 1.5288e-07 prot_O75521 [extracellular] + 1.5288e-07 prot_P42126 [extracellular] → (S)-3-hydroxyhexadecanoyl-CoA [peroxisome]. (No1), encoded by HADHA and EHHADH and ECI1 and ECI2.
- (S)-3-hydroxyhexadecanoyl-CoA [peroxisome] + NAD+ [peroxisome] + 1.5288e-07 prot_Q08426 [extracellular] + 1.5288e-07 prot_P09110 [extracellular] + 1.5288e-07 prot_P51659 [extracellular] → 3-oxopalmitoyl-CoA [peroxisome] + H+ [peroxisome] + NADH [peroxisome]. (No1), encoded by ACAA1 and EHHADH and HSD17B4.
- 3-oxopalmitoyl-CoA [peroxisome] + CoA [peroxisome] + 1.8769e-05 prot_P09110 [extracellular] + 1.8769e-05 prot_Q9ULV0 [extracellular] → acetyl-CoA [peroxisome] + myristoyl-CoA [peroxisome]. (No1), encoded by ACAA1 and MYO5B.
- myristoyl-CoA + O2 → pmet_HMR_3082 in the peroxisome. (arm), encoded by ACOX3 or ACOX1.
- 12.8601 prot_O15254 [extracellular] + pmet_HMR_3082 [peroxisome] → (2E)-tetradecenoyl-CoA [peroxisome] + H2O2 [peroxisome]. (No1), encoded by ACOX3.
- (2E)-tetradecenoyl-CoA [peroxisome] + H2O [peroxisome] + 1.5288e-07 prot_P40939 [extracellular] + 1.5288e-07 prot_Q08426 [extracellular] + 1.5288e-07 prot_O75521 [extracellular] + 1.5288e-07 prot_P42126 [extracellular] → (S)-3-hydroxytetradecanoyl-CoA [peroxisome]. (No1), encoded by HADHA and EHHADH and ECI1 and ECI2.
- (S)-3-hydroxytetradecanoyl-CoA [peroxisome] + NAD+ [peroxisome] + 1.5288e-07 prot_Q08426 [extracellular] + 1.5288e-07 prot_P09110 [extracellular] + 1.5288e-07 prot_P51659 [extracellular] → 3-oxotetradecanoyl-CoA [peroxisome] + H+ [peroxisome] + NADH [peroxisome]. (No1), encoded by ACAA1 and EHHADH and HSD17B4.
- 3-oxotetradecanoyl-CoA [peroxisome] + CoA [peroxisome] + 1.8769e-05 prot_P09110 [extracellular] + 1.8769e-05 prot_Q9ULV0 [extracellular] → acetyl-CoA [peroxisome] + lauroyl-CoA [peroxisome]. (No1), encoded by ACAA1 and MYO5B.
- lauroyl-CoA + O2 → pmet_HMR_3086 in the peroxisome. (arm), encoded by ACOX3 or ACOX1.
- 12.8601 prot_O15254 [extracellular] + pmet_HMR_3086 [peroxisome] → (2E)-dodecenoyl-CoA [peroxisome] + H2O2 [peroxisome]. (No1), encoded by ACOX3.
- (2E)-dodecenoyl-CoA [peroxisome] + H2O [peroxisome] + 1.5288e-07 prot_P40939 [extracellular] + 1.5288e-07 prot_Q08426 [extracellular] + 1.5288e-07 prot_O75521 [extracellular] + 1.5288e-07 prot_P42126 [extracellular] → (S)-3-hydroxydodecanoyl-CoA [peroxisome]. (No1), encoded by HADHA and EHHADH and ECI1 and ECI2.
- (S)-3-hydroxydodecanoyl-CoA [peroxisome] + NAD+ [peroxisome] + 1.5288e-07 prot_Q08426 [extracellular] + 1.5288e-07 prot_P09110 [extracellular] + 1.5288e-07 prot_P51659 [extracellular] → 3-oxododecanoyl-CoA [peroxisome] + H+ [peroxisome] + NADH [peroxisome]. (No1), encoded by ACAA1 and EHHADH and HSD17B4.
- 3-oxododecanoyl-CoA [peroxisome] + CoA [peroxisome] + 1.8769e-05 prot_P09110 [extracellular] + 1.8769e-05 prot_Q9ULV0 [extracellular] → acetyl-CoA [peroxisome] + decanoyl-CoA [peroxisome]. (No1), encoded by ACAA1 and MYO5B.
- decanoyl-CoA + O2 → pmet_HMR_3090 in the peroxisome. (arm), encoded by ACOX3 or ACOX1.
- 0.00018155 prot_O15254 [extracellular] + pmet_HMR_3090 [peroxisome] → (2E)-decenoyl-CoA [peroxisome] + H2O2 [peroxisome]. (No1), encoded by ACOX3.
- (2E)-decenoyl-CoA [peroxisome] + H2O [peroxisome] + 1.5288e-07 prot_P40939 [extracellular] + 1.5288e-07 prot_Q08426 [extracellular] + 1.5288e-07 prot_O75521 [extracellular] + 1.5288e-07 prot_P42126 [extracellular] → (S)-hydroxydecanoyl-CoA [peroxisome]. (No1), encoded by HADHA and EHHADH and ECI1 and ECI2.
- (S)-hydroxydecanoyl-CoA [peroxisome] + NAD+ [peroxisome] + 1.5288e-07 prot_Q08426 [extracellular] + 1.5288e-07 prot_P09110 [extracellular] + 1.5288e-07 prot_P51659 [extracellular] → 3-oxodecanoyl-CoA [peroxisome] + H+ [peroxisome] + NADH [peroxisome]. (No1), encoded by ACAA1 and EHHADH and HSD17B4.
- 3-oxodecanoyl-CoA [peroxisome] + CoA [peroxisome] + 1.8769e-05 prot_P09110 [extracellular] + 1.8769e-05 prot_Q9ULV0 [extracellular] → acetyl-CoA [peroxisome] + octanoyl-CoA [peroxisome]. (No1), encoded by ACAA1 and MYO5B.
- O2 + octanoyl-CoA → pmet_HMR_3094 in the peroxisome. (arm), encoded by ACOX3 or ACOX1.
- 8.0051e-05 prot_O15254 [extracellular] + pmet_HMR_3094 [peroxisome] → (2E)-octenoyl-CoA [peroxisome] + H2O2 [peroxisome]. (No1), encoded by ACOX3.
- (2E)-octenoyl-CoA [peroxisome] + H2O [peroxisome] + 1.5288e-07 prot_P40939 [extracellular] + 1.5288e-07 prot_Q08426 [extracellular] + 1.5288e-07 prot_O75521 [extracellular] + 1.5288e-07 prot_P42126 [extracellular] → (S)-hydroxyoctanoyl-CoA [peroxisome]. (No1), encoded by HADHA and EHHADH and ECI1 and ECI2.
- (S)-hydroxyoctanoyl-CoA [peroxisome] + NAD+ [peroxisome] + 1.5288e-07 prot_Q08426 [extracellular] + 1.5288e-07 prot_P09110 [extracellular] + 1.5288e-07 prot_P51659 [extracellular] → 3-oxooctanoyl-CoA [peroxisome] + H+ [peroxisome] + NADH [peroxisome]. (No1), encoded by ACAA1 and EHHADH and HSD17B4.
- 3-oxooctanoyl-CoA [peroxisome] + CoA [peroxisome] + 1.8769e-05 prot_P09110 [extracellular] + 1.8769e-05 prot_Q9ULV0 [extracellular] → acetyl-CoA [peroxisome] + hexanoyl-CoA [peroxisome]. (No1), encoded by ACAA1 and MYO5B.
- hexanoyl-CoA + O2 → pmet_HMR_3098 in the peroxisome. (arm), encoded by ACOX3 or ACOX1.
- 0.0031211 prot_O15254 [extracellular] + pmet_HMR_3098 [peroxisome] → (2E)-hexenoyl-CoA [peroxisome] + H2O2 [peroxisome]. (No1), encoded by ACOX3.
- (2E)-hexenoyl-CoA [peroxisome] + H2O [peroxisome] + 1.5288e-07 prot_P40939 [extracellular] + 1.5288e-07 prot_Q08426 [extracellular] + 1.5288e-07 prot_O75521 [extracellular] + 1.5288e-07 prot_P42126 [extracellular] → (S)-hydroxyhexanoyl-CoA [peroxisome]. (No1), encoded by HADHA and EHHADH and ECI1 and ECI2.
- (S)-hydroxyhexanoyl-CoA [peroxisome] + NAD+ [peroxisome] + 1.5288e-07 prot_Q08426 [extracellular] + 1.5288e-07 prot_P09110 [extracellular] + 1.5288e-07 prot_P51659 [extracellular] → 3-oxohexanoyl-CoA [peroxisome] + H+ [peroxisome] + NADH [peroxisome]. (No1), encoded by ACAA1 and EHHADH and HSD17B4.
- 3-oxohexanoyl-CoA [peroxisome] + CoA [peroxisome] + 1.8769e-05 prot_P09110 [extracellular] + 1.8769e-05 prot_Q9ULV0 [extracellular] → acetyl-CoA [peroxisome] + butyryl-CoA [peroxisome]. (No1), encoded by ACAA1 and MYO5B.
- butyryl-CoA + O2 → pmet_HMR_3102 in the peroxisome. (arm), encoded by ACOX3 or ACOX1.
- 0.0012346 prot_O15254 [extracellular] + pmet_HMR_3102 [peroxisome] → crotonyl-CoA [peroxisome] + H2O2 [peroxisome]. (No1), encoded by ACOX3.
- crotonyl-CoA [peroxisome] + H2O [peroxisome] + 4.9017e-08 prot_P40939 [extracellular] + 4.9017e-08 prot_Q08426 [extracellular] + 4.9017e-08 prot_O75521 [extracellular] + 4.9017e-08 prot_P42126 [extracellular] → (S)-3-hydroxybutyryl-CoA [peroxisome]. (No1), encoded by HADHA and EHHADH and ECI1 and ECI2.
- (S)-3-hydroxybutyryl-CoA [peroxisome] + NAD+ [peroxisome] + 1.5288e-07 prot_Q08426 [extracellular] + 1.5288e-07 prot_P09110 [extracellular] + 1.5288e-07 prot_P51659 [extracellular] → acetoacetyl-CoA [peroxisome] + H+ [peroxisome] + NADH [peroxisome]. (No1), encoded by ACAA1 and EHHADH and HSD17B4.
- 0.0012346 prot_Q15067 [extracellular] + pmet_HMR_3102 [peroxisome] → crotonyl-CoA [peroxisome] + H2O2 [peroxisome]. (No2), encoded by ACOX1.
- 0.0031211 prot_Q15067 [extracellular] + pmet_HMR_3098 [peroxisome] → (2E)-hexenoyl-CoA [peroxisome] + H2O2 [peroxisome]. (No2), encoded by ACOX1.
- 8.0051e-05 prot_Q15067 [extracellular] + pmet_HMR_3094 [peroxisome] → (2E)-octenoyl-CoA [peroxisome] + H2O2 [peroxisome]. (No2), encoded by ACOX1.
- 0.00018155 prot_Q15067 [extracellular] + pmet_HMR_3090 [peroxisome] → (2E)-decenoyl-CoA [peroxisome] + H2O2 [peroxisome]. (No2), encoded by ACOX1.
- 12.8601 prot_Q15067 [extracellular] + pmet_HMR_3086 [peroxisome] → (2E)-dodecenoyl-CoA [peroxisome] + H2O2 [peroxisome]. (No2), encoded by ACOX1.
- 12.8601 prot_Q15067 [extracellular] + pmet_HMR_3082 [peroxisome] → (2E)-tetradecenoyl-CoA [peroxisome] + H2O2 [peroxisome]. (No2), encoded by ACOX1.
- 3.5613e-06 prot_Q15067 [extracellular] + pmet_HMR_3078 [peroxisome] → (2E)-hexadecenoyl-CoA [peroxisome] + H2O2 [peroxisome]. (No2), encoded by ACOX1.
- 12.8601 prot_Q15067 [extracellular] + pmet_HMR_3074 [peroxisome] → (2E)-octadecenoyl-CoA [peroxisome] + H2O2 [peroxisome]. (No2), encoded by ACOX1.
- 12.8601 prot_Q15067 [extracellular] + pmet_HMR_3070 [peroxisome] → (2E)-eicosenoyl-CoA [peroxisome] + H2O2 [peroxisome]. (No2), encoded by ACOX1.
- 12.8601 prot_Q15067 [extracellular] + pmet_HMR_3066 [peroxisome] → (2E)-docosenoyl-CoA [peroxisome] + H2O2 [peroxisome]. (No2), encoded by ACOX1.
- 12.8601 prot_Q15067 [extracellular] + pmet_HMR_3062 [peroxisome] → (2E)-tetracosenoyl-CoA [peroxisome] + H2O2 [peroxisome]. (No2), encoded by ACOX1.
- 12.8601 prot_Q15067 [extracellular] + pmet_HMR_3057 [peroxisome] → (2E)-hexacosenoyl-CoA [peroxisome] + H2O2 [peroxisome]. (No2), encoded by ACOX1.

Genes: ACOX3, ACOX1, HADHA, EHHADH, ECI1, ECI2, ACAA1, HSD17B4, MYO5B

Subsystem: Beta oxidation of even-chain fatty acids (peroxisomal)